Lysine degradation in Orientia tsutsugamushi (strain Boryong)
Subsystem of Path2Models BMID000000140791, a genome-scale metabolic model of Orientia tsutsugamushi (strain Boryong). It holds 2 reactions and 2 genes.
The model assigns no subsystems; reactions are grouped by the KEGG pathway of their KEGG reaction, so a group may be only a fragment of its pathway. Arrows are two-way because the pipeline did not curate directions.

1. 2-Oxoadipate:lipoamde 2-oxidoreductase(decarboxylating and acceptor-succinylating) (MNXR48472_i), EC 1.2.4.2
   2 H(+) + 2-oxoadipate(2-) + Enzyme N6-(lipoyl)lysine ⇌ CO(2) + [Dihydrolipoyllysine-residue succinyltransferase] S-glutaryldihydrolipoyllysine  (intracellular)
   Genes: OTBS_1490

2. Glutaryl-CoA:dihydrolipoamide S-succinyltransferase (MNXR15077_i), EC 2.3.1.61
   dihydrolipoylprotein + glutaryl-CoA(5-) ⇌ CoA + [Dihydrolipoyllysine-residue succinyltransferase] S-glutaryldihydrolipoyllysine  (intracellular)
   Genes: OTBS_1491

Genes: OTBS_1490, OTBS_1491